Pathway: Biosynthesis of cofactors - Vreelandella olivaria (part 1 of 2)
KEGG pathway hol01240
Organism: Vreelandella olivaria (Prokaryotes > Bacteria > other Gammaproteobacteria > Vreelandella)
Projected from a reference pathway through KEGG orthologs, so not all of it need apply to this organism.
Class: Pathway map

[Heme biosynthesis, plants and bacteria, glutamate => heme (module M00121, complete in this genome)]
Step 1: L-Glutamate => L-Glutamyl-tRNA(Glu). tRNA(Glu) + L-Glutamate + ATP <=> L-Glutamyl-tRNA(Glu) + Diphosphate + AMP (R05578, EC 6.1.1.17). Catalysed by glutamyl-tRNA synthetase: HORIV_18660.
Step 2: L-Glutamyl-tRNA(Glu) => (S)-4-Amino-5-oxopentanoate. L-Glutamyl-tRNA(Glu) + NADPH + H+ <=> (S)-4-Amino-5-oxopentanoate + tRNA(Glu) + NADP+ (R04109, EC 1.2.1.70). Catalysed by glutamyl-tRNA reductase: hemA (HORIV_47930).
Step 3: (S)-4-Amino-5-oxopentanoate => 5-Aminolevulinate. 5-Aminolevulinate <=> (S)-4-Amino-5-oxopentanoate (R02272, EC 5.4.3.8). Catalysed by glutamate-1-semialdehyde 2,1-aminomutase: hemL (HORIV_73590).
Step 4: 5-Aminolevulinate => Porphobilinogen. 2 5-Aminolevulinate <=> Porphobilinogen + 2 H2O (R00036, EC 4.2.1.24). Catalysed by porphobilinogen synthase: HORIV_40830, HORIV_55700.
Step 5: Porphobilinogen => Hydroxymethylbilane. 4 Porphobilinogen + H2O <=> Hydroxymethylbilane + 4 Ammonia (R00084, EC 2.5.1.61). Catalysed by hydroxymethylbilane synthase: hemC (HORIV_70010).
Step 6: Hydroxymethylbilane => Uroporphyrinogen III. Hydroxymethylbilane <=> Uroporphyrinogen III + H2O (R03165, EC 4.2.1.75). Catalysed by uroporphyrinogen-III synthase: hemD (HORIV_70020).
Step 7: Uroporphyrinogen III => Coproporphyrinogen III. Uroporphyrinogen III <=> Coproporphyrinogen III + 4 CO2 (R03197, EC 4.1.1.37). Catalysed by uroporphyrinogen decarboxylase: hemE (HORIV_68620).
Step 8: Coproporphyrinogen III => Protoporphyrinogen IX. Coproporphyrinogen III + Oxygen <=> Protoporphyrinogen IX + 2 CO2 + 2 H2O (R03220, EC 1.3.3.3). Catalysed by coproporphyrinogen III oxidase: HORIV_09270. Alternatively: Coproporphyrinogen III + 2 S-Adenosyl-L-methionine <=> Protoporphyrinogen IX + 2 CO2 + 2 L-Methionine + 2 5'-Deoxyadenosine (R06895, EC 1.3.98.3). Catalysed by oxygen-independent coproporphyrinogen III oxidase: HORIV_37740, HORIV_54690.
Step 9: Protoporphyrinogen IX => Protoporphyrin. Protoporphyrinogen IX + 3 Acceptor <=> Protoporphyrin + 3 Reduced acceptor (R12605, EC 1.3.99.-). Catalysed by protoporphyrinogen IX oxidase: HORIV_42130, HORIV_73570.
Step 10: Protoporphyrin => Heme. Protoporphyrin + Fe2+ <=> Heme + 2 H+ (R00310, EC 4.98.1.1). Catalysed by protoporphyrin/coproporphyrin ferrochelatase: HORIV_45630.

[Cobalamin biosynthesis, cobyrinate a,c-diamide => cobalamin (module M00122, complete in this genome)]
Step 1: Cob(II)yrinate a,c diamide => Adenosyl cobyrinate a,c diamide. 2 ATP + 2 Cob(II)yrinate a,c diamide + [Reduced NADPH---hemoprotein reductase] <=> 2 Triphosphate + 2 Adenosyl cobyrinate a,c diamide + [Oxidized NADPH---hemoprotein reductase] (R12184, EC 2.5.1.17). Catalysed by cob(I)alamin adenosyltransferase: btuR (HORIV_25550), HORIV_40660.
Step 2: Adenosyl cobyrinate a,c diamide => Adenosyl cobyrinate hexaamide. Adenosyl cobyrinate a,c diamide + 4 L-Glutamine + 4 ATP + 4 H2O <=> Adenosyl cobyrinate hexaamide + 4 L-Glutamate + 4 Orthophosphate + 4 ADP (R05225, EC 6.3.5.10). Catalysed by adenosylcobyric acid synthase: cobQ (HORIV_39850).
Step 3: Adenosyl cobyrinate hexaamide => Adenosyl cobinamide. ATP + Adenosyl cobyrinate hexaamide + (R)-1-Aminopropan-2-ol <=> ADP + Orthophosphate + Adenosyl cobinamide (R07302, EC 6.3.1.10). Catalysed by adenosylcobinamide-phosphate synthase: HORIV_41020.
Step 4: Adenosyl cobinamide => Adenosyl cobinamide phosphate. Adenosyl cobinamide + ATP <=> Adenosyl cobinamide phosphate + ADP (R05221, EC 2.7.1.156). Catalysed by adenosylcobinamide kinase / adenosylcobinamide-phosphate guanylyltransferase: HORIV_40960, HORIV_41000. Alternatively: Adenosyl cobinamide + GTP <=> Adenosyl cobinamide phosphate + GDP (R06558, EC 2.7.1.156). Catalysed by adenosylcobinamide kinase / adenosylcobinamide-phosphate guanylyltransferase: HORIV_40960, HORIV_41000.
* Alternative to steps 3-4: Adenosyl cobyrinate hexaamide => Adenosyl cobinamide phosphate. Adenosyl cobyrinate hexaamide + D-1-Aminopropan-2-ol O-phosphate + ATP <=> Adenosyl cobinamide phosphate + ADP + Orthophosphate (R06529, EC 6.3.1.10). Catalysed by adenosylcobinamide-phosphate synthase: HORIV_41020.
Step 5: Adenosyl cobinamide phosphate => Adenosine-GDP-cobinamide. Adenosyl cobinamide phosphate + GTP <=> Adenosine-GDP-cobinamide + Diphosphate (R05222, EC 2.7.7.62). Catalysed by adenosylcobinamide kinase / adenosylcobinamide-phosphate guanylyltransferase: HORIV_40960, HORIV_41000.
Step 6: New starting compound: Dimethylbenzimidazole => N1-(5-Phospho-alpha-D-ribosyl)-5,6-dimethylbenzimidazole. Nicotinate D-ribonucleotide + Dimethylbenzimidazole <=> Nicotinate + N1-(5-Phospho-alpha-D-ribosyl)-5,6-dimethylbenzimidazole + H+ (R04148, EC 2.4.2.21). Catalysed by nicotinate-nucleotide--dimethylbenzimidazole phosphoribosyltransferase: cobT (HORIV_41030).
Step 7: N1-(5-Phospho-alpha-D-ribosyl)-5,6-dimethylbenzimidazole => alpha-Ribazole. N1-(5-Phospho-alpha-D-ribosyl)-5,6-dimethylbenzimidazole + H2O <=> alpha-Ribazole + Orthophosphate (R04594, EC 3.1.3.73). Catalysed by alpha-ribazole phosphatase: HORIV_04030, HORIV_40980.
Step 8: Adenosine-GDP-cobinamide + alpha-Ribazole => Cobamide coenzyme. Cobamide coenzyme + GMP <=> Adenosine-GDP-cobinamide + alpha-Ribazole (R05223, EC 2.7.8.26). Catalysed by adenosylcobinamide-GDP ribazoletransferase: cobS (HORIV_40990).

[Riboflavin biosynthesis, plants and bacteria, GTP => riboflavin/FMN/FAD (module M00125, complete in this genome)]
Step 1: GTP => 2,5-Diamino-6-(5-phospho-D-ribosylamino)pyrimidin-4(3H)-one. GTP + 4 H2O <=> Formate + 2,5-Diamino-6-(5-phospho-D-ribosylamino)pyrimidin-4(3H)-one + 2 Orthophosphate (R00425, EC 3.5.4.25). Catalysed by GTP cyclohydrolase II: HORIV_17720, HORIV_17730, ribA (HORIV_68610); 3,4-dihydroxy 2-butanone 4-phosphate synthase / GTP cyclohydrolase II: ribB (HORIV_21640).
Step 2: 2,5-Diamino-6-(5-phospho-D-ribosylamino)pyrimidin-4(3H)-one => 5-Amino-6-(5'-phosphoribosylamino)uracil. 2,5-Diamino-6-(5-phospho-D-ribosylamino)pyrimidin-4(3H)-one + H2O <=> 5-Amino-6-(5'-phosphoribosylamino)uracil + Ammonia (R03459, EC 3.5.4.26). Catalysed by diaminohydroxyphosphoribosylaminopyrimidine deaminase / 5-amino-6-(5-phosphoribosylamino)uracil reductase: HORIV_21620.
Step 3: 5-Amino-6-(5'-phosphoribosylamino)uracil => 5-Amino-6-(5'-phospho-D-ribitylamino)uracil. 5-Amino-6-(5'-phospho-D-ribitylamino)uracil + NADP+ <=> 5-Amino-6-(5'-phosphoribosylamino)uracil + NADPH + H+ (R03458, EC 1.1.1.193). Catalysed by diaminohydroxyphosphoribosylaminopyrimidine deaminase / 5-amino-6-(5-phosphoribosylamino)uracil reductase: HORIV_21620.
Step 4: 5-Amino-6-(5'-phospho-D-ribitylamino)uracil => 5-Amino-6-(1-D-ribitylamino)uracil. 5-Amino-6-(5'-phospho-D-ribitylamino)uracil + H2O <=> 5-Amino-6-(1-D-ribitylamino)uracil + Orthophosphate (R07280, EC 3.1.3.104). Catalysed by FMN hydrolase / 5-amino-6-(5-phospho-D-ribitylamino)uracil phosphatase: HORIV_69860.
Step 5: New starting compound: D-Ribulose 5-phosphate => L-3,4-Dihydroxybutan-2-one 4-phosphate. D-Ribulose 5-phosphate <=> L-3,4-Dihydroxybutan-2-one 4-phosphate + Formate (R07281, EC 4.1.99.12). Catalysed by 3,4-dihydroxy 2-butanone 4-phosphate synthase / GTP cyclohydrolase II: ribB.
Step 6: 5-Amino-6-(1-D-ribitylamino)uracil + L-3,4-Dihydroxybutan-2-one 4-phosphate => 6,7-Dimethyl-8-(D-ribityl)lumazine. 5-Amino-6-(1-D-ribitylamino)uracil + L-3,4-Dihydroxybutan-2-one 4-phosphate <=> 6,7-Dimethyl-8-(D-ribityl)lumazine + 2 H2O + Orthophosphate (R04457, EC 2.5.1.78). Catalysed by 6,7-dimethyl-8-ribityllumazine synthase: ribH1 (HORIV_21650), HORIV_49770.
Step 7: 6,7-Dimethyl-8-(D-ribityl)lumazine => Riboflavin. 2 6,7-Dimethyl-8-(D-ribityl)lumazine <=> Riboflavin + 5-Amino-6-(1-D-ribitylamino)uracil (R00066, EC 2.5.1.9). Catalysed by riboflavin synthase: ribE-1 (HORIV_32260).
Step 8: Riboflavin => FMN. ATP + Riboflavin <=> ADP + FMN (R00549, EC 2.7.1.26). Catalysed by riboflavin kinase / FMN adenylyltransferase: ribF (HORIV_58470).
Step 9: FMN => FAD. ATP + FMN <=> Diphosphate + FAD (R00161, EC 2.7.7.2). Catalysed by riboflavin kinase / FMN adenylyltransferase: ribF.

[Ubiquinone biosynthesis, O2-independent, prokaryotes, chorismate (+ polyprenyl-PP) => ubiquinol (module M00989, complete in this genome)]
Step 1: Chorismate <=> 4-Hydroxybenzoate. 4-Hydroxybenzoate + Pyruvate <=> Chorismate (R01302, EC 4.1.3.40). Catalysed by chorismate lyase: ubiC (HORIV_72000).
Step 2: 4-Hydroxybenzoate + all-trans-Polyprenyl diphosphate => 4-Hydroxy-3-polyprenylbenzoate. all-trans-Polyprenyl diphosphate + 4-Hydroxybenzoate <=> 4-Hydroxy-3-polyprenylbenzoate + Diphosphate (R05000, EC 2.5.1.39). Catalysed by 4-hydroxybenzoate polyprenyltransferase: ubiA (HORIV_71990).
Step 3: 4-Hydroxy-3-polyprenylbenzoate => 2-Polyprenylphenol. 2-Polyprenylphenol + CO2 <=> 4-Hydroxy-3-polyprenylbenzoate (R04985, EC 4.1.1.98). Catalysed by 4-hydroxy-3-polyprenylbenzoate decarboxylase: HORIV_07520; flavin prenyltransferase: HORIV_39420.
Step 4: 2-Polyprenylphenol => 2-Polyprenyl-6-hydroxyphenol. 2-Polyprenylphenol + Prephenate + Acceptor <=> 2-Polyprenyl-6-hydroxyphenol + Phenylpyruvate + CO2 + Reduced acceptor (R13439, EC 1.97.1.15). Catalysed by 2-(all-trans-polyprenyl)phenol 6-hydroxylase (prephenate) UbiU: HORIV_37760; 2-(all-trans-polyprenyl)phenol 6-hydroxylase (prephenate) UbiV: HORIV_37770.
Step 5: 2-Polyprenyl-6-hydroxyphenol => 2-Polyprenyl-6-methoxyphenol. 2-Polyprenyl-6-hydroxyphenol + S-Adenosyl-L-methionine <=> 2-Polyprenyl-6-methoxyphenol + S-Adenosyl-L-homocysteine (R08769, EC 2.1.1.222). Catalysed by 2-polyprenyl-6-hydroxyphenyl methylase / 3-demethylubiquinone-9 3-methyltransferase: ubiG (HORIV_36670).
Step 6: 2-Polyprenyl-6-methoxyphenol => 2-Methoxy-6-all-trans-polyprenyl-1,4-benzoquinol. 2-Polyprenyl-6-methoxyphenol + Prephenate + Acceptor <=> 2-Methoxy-6-all-trans-polyprenyl-1,4-benzoquinol + Phenylpyruvate + CO2 + Reduced acceptor (R13440, EC 1.97.1.15). Catalysed by 2-(all-trans-polyprenyl)phenol 6-hydroxylase (prephenate) UbiU: HORIV_37760; 2-(all-trans-polyprenyl)phenol 6-hydroxylase (prephenate) UbiV: HORIV_37770.
Step 7: 2-Methoxy-6-all-trans-polyprenyl-1,4-benzoquinol => 5-Methoxy-2-methyl-3-(all-trans-polyprenyl)benzene-1,4-diol. S-Adenosyl-L-methionine + 2-Methoxy-6-all-trans-polyprenyl-1,4-benzoquinol <=> S-Adenosyl-L-homocysteine + 5-Methoxy-2-methyl-3-(all-trans-polyprenyl)benzene-1,4-diol (R09737, EC 2.1.1.201). Catalysed by demethylmenaquinone methyltransferase / 2-methoxy-6-polyprenyl-1,4-benzoquinol methylase: ubiE (HORIV_55580).
Step 8: 5-Methoxy-2-methyl-3-(all-trans-polyprenyl)benzene-1,4-diol => 3-Demethylubiquinol. 5-Methoxy-2-methyl-3-(all-trans-polyprenyl)benzene-1,4-diol + Prephenate + Acceptor <=> 3-Demethylubiquinol + Phenylpyruvate + CO2 + Reduced acceptor (R13441, EC 1.97.1.15). Catalysed by 2-(all-trans-polyprenyl)phenol 6-hydroxylase (prephenate) UbiU: HORIV_37760; 2-(all-trans-polyprenyl)phenol 6-hydroxylase (prephenate) UbiV: HORIV_37770.
Step 9: 3-Demethylubiquinol => Ubiquinol. S-Adenosyl-L-methionine + 3-Demethylubiquinol <=> S-Adenosyl-L-homocysteine + Ubiquinol (R12657, EC 2.1.1.64). Catalysed by 2-polyprenyl-6-hydroxyphenyl methylase / 3-demethylubiquinone-9 3-methyltransferase: ubiG.

[Pyrimidine ribonucleotide biosynthesis, UMP => UDP/UTP,CDP/CTP (module M00052, complete in this genome)]
Step 1: UMP <=> UDP. ATP + UMP <=> ADP + UDP (R00158, EC 2.7.4.22). Catalysed by uridylate kinase: pyrH (HORIV_07120).
Step 2: UDP <=> UTP. ATP + UDP <=> ADP + UTP (R00156, EC 2.7.4.6). Catalysed by nucleoside-diphosphate kinase: ndk (HORIV_09450).
Step 3: UTP => CTP. ATP + UTP + Ammonia <=> ADP + Orthophosphate + CTP (R00571, EC 6.3.4.2). Catalysed by CTP synthase: pyrG (HORIV_10870). Alternatively: ATP + UTP + L-Glutamine + H2O <=> ADP + Orthophosphate + CTP + L-Glutamate (R00573, EC 6.3.4.2). Catalysed by CTP synthase: pyrG.
Step 4: CTP <=> CDP. ATP + CDP <=> ADP + CTP (R00570, EC 2.7.4.6). Catalysed by nucleoside-diphosphate kinase: ndk.

[NAD biosynthesis, aspartate => quinolinate => NAD (module M00115, complete in this genome)]
Step 1: L-Aspartate => Iminoaspartate. L-Aspartate + Oxygen <=> Iminoaspartate + Hydrogen peroxide (R00481, EC 1.4.3.16). Catalysed by L-aspartate oxidase: HORIV_43990.
Step 2: Iminoaspartate => Quinolinate. Quinolinate + 2 H2O + Orthophosphate <=> Iminoaspartate + Glycerone phosphate (R04292, EC 2.5.1.72). Catalysed by quinolinate synthase: nadA (HORIV_55250).
Step 3: Quinolinate => Nicotinate D-ribonucleotide. Nicotinate D-ribonucleotide + Diphosphate + CO2 <=> Quinolinate + 5-Phospho-alpha-D-ribose 1-diphosphate (R03348, EC 2.4.2.19). Catalysed by nicotinate-nucleotide pyrophosphorylase (carboxylating): HORIV_55100.
Step 4: Nicotinate D-ribonucleotide => Deamino-NAD+. ATP + Nicotinate D-ribonucleotide <=> Diphosphate + Deamino-NAD+ (R03005, EC 2.7.7.18). Catalysed by nicotinate-nucleotide adenylyltransferase: nadD (HORIV_39320).
Step 5: Deamino-NAD+ => NAD+. ATP + Deamino-NAD+ + Ammonia <=> AMP + Diphosphate + NAD+ (R00189, EC 6.3.1.5). Catalysed by NAD+ synthase: HORIV_50250.

[Pantothenate biosynthesis, valine/L-aspartate => pantothenate (module M00119, complete in this genome)]
Step 1: L-Valine <=> 3-Methyl-2-oxobutanoic acid. L-Valine + 2-Oxoglutarate <=> 3-Methyl-2-oxobutanoic acid + L-Glutamate (R01214, EC 2.6.1.42). Catalysed by branched-chain amino acid aminotransferase: HORIV_07930, HORIV_07940, HORIV_09840.
Step 2: 3-Methyl-2-oxobutanoic acid => 2-Dehydropantoate. 5,10-Methylenetetrahydrofolate + 3-Methyl-2-oxobutanoic acid + H2O <=> Tetrahydrofolate + 2-Dehydropantoate (R01226, EC 2.1.2.11). Catalysed by 3-methyl-2-oxobutanoate hydroxymethyltransferase: HORIV_04890.
Step 3: 2-Dehydropantoate => (R)-Pantoate. (R)-Pantoate + NADP+ <=> 2-Dehydropantoate + NADPH + H+ (R02472, EC 1.1.1.169). Catalysed by 2-dehydropantoate 2-reductase: HORIV_28450, HORIV_70230, HORIV_70900.
Step 4: New starting compound: L-Aspartate => beta-Alanine. L-Aspartate <=> beta-Alanine + CO2 (R00489, EC 4.1.1.11). Catalysed by aspartate 1-decarboxylase: panD (HORIV_04860).
Step 5: (R)-Pantoate + beta-Alanine => Pantothenate. ATP + (R)-Pantoate + beta-Alanine <=> AMP + Diphosphate + Pantothenate (R02473, EC 6.3.2.1). Catalysed by pantoate--beta-alanine ligase: panC (HORIV_04870).

[Biotin biosynthesis, pimeloyl-ACP/CoA => biotin (module M00123, complete in this genome)]
Step 1: Pimeloyl-[acyl-carrier protein] => 8-Amino-7-oxononanoate. Pimeloyl-[acyl-carrier protein] + L-Alanine <=> 8-Amino-7-oxononanoate + Acyl-carrier protein + CO2 (R10124, EC 2.3.1.47). Catalysed by 8-amino-7-oxononanoate synthase: bioF (HORIV_09050).
Step 2: New starting compound: Pimeloyl-CoA => 8-Amino-7-oxononanoate. Pimeloyl-CoA + L-Alanine <=> 8-Amino-7-oxononanoate + CoA + CO2 (R03210, EC 2.3.1.47). Catalysed by 8-amino-7-oxononanoate synthase: bioF.
Step 3: 8-Amino-7-oxononanoate => 7,8-Diaminononanoate. S-Adenosyl-L-methionine + 8-Amino-7-oxononanoate <=> S-Adenosyl-4-methylthio-2-oxobutanoate + 7,8-Diaminononanoate (R03231, EC 2.6.1.62). Catalysed by adenosylmethionine---8-amino-7-oxononanoate aminotransferase: HORIV_09010.
Step 4: 7,8-Diaminononanoate => Dethiobiotin. ATP + 7,8-Diaminononanoate + CO2 <=> ADP + Orthophosphate + Dethiobiotin (R03182, EC 6.3.3.3). Catalysed by dethiobiotin synthetase: HORIV_09020.
Step 5: Dethiobiotin => Biotin. Dethiobiotin + Sulfur donor + 2 S-Adenosyl-L-methionine + 2 e- + 2 H+ <=> Biotin + 2 L-Methionine + 2 5'-Deoxyadenosine (R01078, EC 2.8.1.6). Catalysed by biotin synthase: HORIV_09060.

[Molybdenum cofactor biosynthesis, GTP => molybdenum cofactor (module M00880, complete in this genome)]
Step 1: GTP => (8S)-3',8-Cyclo-7,8-dihydroguanosine 5'-triphosphate. GTP + S-Adenosyl-L-methionine + Reduced acceptor <=> (8S)-3',8-Cyclo-7,8-dihydroguanosine 5'-triphosphate + 5'-Deoxyadenosine + L-Methionine + Acceptor (R09394, EC 4.1.99.22). Catalysed by GTP 3',8-cyclase: HORIV_37570, moaA (HORIV_61090).
Step 2: (8S)-3',8-Cyclo-7,8-dihydroguanosine 5'-triphosphate => Precursor Z. (8S)-3',8-Cyclo-7,8-dihydroguanosine 5'-triphosphate + H2O <=> Precursor Z + Diphosphate (R11372, EC 4.6.1.17). Catalysed by cyclic pyranopterin monophosphate synthase: HORIV_32380.
Step 3: Precursor Z => Molybdopterin. Precursor Z + 2 Thiocarboxy-[sulfur-carrier protein] <=> Molybdopterin + 2 Sulfur-carrier protein (R09395, EC 2.8.1.12). Catalysed by molybdopterin synthase catalytic subunit: moaE (HORIV_32390).
Step 4: Molybdopterin => Adenylated molybdopterin. ATP + Molybdopterin <=> Diphosphate + Adenylated molybdopterin (R09726, EC 2.7.7.75). Catalysed by molybdopterin adenylyltransferase: HORIV_37610, HORIV_60920.
Step 5: Adenylated molybdopterin => Molybdoenzyme molybdenum cofactor. Adenylated molybdopterin + Molybdate <=> Molybdoenzyme molybdenum cofactor + AMP + H2O (R09735, EC 2.10.1.1). Catalysed by molybdopterin molybdotransferase: HORIV_37600, moeA2 (HORIV_60840), HORIV_61080.

[Adenine ribonucleotide biosynthesis, IMP => ADP,ATP (module M00049, complete in this genome)]
Step 1: IMP => N6-(1,2-Dicarboxyethyl)-AMP. GTP + IMP + L-Aspartate <=> GDP + Orthophosphate + N6-(1,2-Dicarboxyethyl)-AMP (R01135, EC 6.3.4.4). Catalysed by adenylosuccinate synthase: purA (HORIV_25540).
Step 2: N6-(1,2-Dicarboxyethyl)-AMP => AMP. N6-(1,2-Dicarboxyethyl)-AMP <=> Fumarate + AMP (R01083, EC 4.3.2.2). Catalysed by adenylosuccinate lyase: HORIV_19530.
Step 3: AMP => ADP. ATP + AMP <=> 2 ADP (R00127, EC 2.7.4.3). Catalysed by adenylate kinase: HORIV_55010, HORIV_55020.
Step 4: ADP => ATP. ATP + NDP <=> ADP + Nucleoside triphosphate (R00331, EC 2.7.4.6). Catalysed by nucleoside-diphosphate kinase: ndk.

[Lipoic acid biosynthesis, plants and bacteria, octanoyl-ACP => dihydrolipoyl-E2/H (module M00881, complete in this genome)]
Step 1: Octanoyl-[acp] => [Lipoyl-carrier protein E2]-N6-octanoyl-L-lysine. Octanoyl-[acp] + Lipoyl-carrier protein E2 <=> [Lipoyl-carrier protein E2]-N6-octanoyl-L-lysine + Acyl-carrier protein (R12427, EC 2.3.1.181). Catalysed by lipoyl(octanoyl) transferase: HORIV_39160.
Step 2: [Lipoyl-carrier protein E2]-N6-octanoyl-L-lysine => Enzyme N6-(dihydrolipoyl)lysine. [Lipoyl-carrier protein E2]-N6-octanoyl-L-lysine + [Fe-S] cluster scaffold protein carrying a [4Fe-4S]2+ cluster + 2 S-Adenosyl-L-methionine + 2 Reduced [2Fe-2S] ferredoxin + 8 H+ <=> Enzyme N6-(dihydrolipoyl)lysine + [Fe-S] cluster scaffold protein + 2 Hydrogen sulfide + 4 Fe2+ + 2 L-Methionine + 2 5'-Deoxyadenosine + 2 Oxidized [2Fe-2S] ferredoxin (R12423, EC 2.8.1.8). Catalysed by lipoyl synthase: HORIV_39150.
Step 3: From the substrate of step 1: Octanoyl-[acp] => [Glycine cleavage system H]-N6-octanoyl-L-lysine. Octanoyl-[acp] + Glycine cleavage system H <=> [Glycine cleavage system H]-N6-octanoyl-L-lysine + Acyl-carrier protein (R12428, EC 2.3.1.181). Catalysed by lipoyl(octanoyl) transferase: HORIV_39160.
Step 4: [Glycine cleavage system H]-N6-octanoyl-L-lysine => Dihydrolipoylprotein. [Glycine cleavage system H]-N6-octanoyl-L-lysine + [Fe-S] cluster scaffold protein carrying a [4Fe-4S]2+ cluster + 2 S-Adenosyl-L-methionine + 2 Reduced [2Fe-2S] ferredoxin + 8 H+ <=> Dihydrolipoylprotein + [Fe-S] cluster scaffold protein + 2 Hydrogen sulfide + 4 Fe2+ + 2 L-Methionine + 2 5'-Deoxyadenosine + 2 Oxidized [2Fe-2S] ferredoxin (R12424, EC 2.8.1.8). Catalysed by lipoyl synthase: HORIV_39150.

[Glutathione biosynthesis, glutamate => glutathione (module M00118, complete in this genome)]
Step 1: L-Glutamate => gamma-L-Glutamyl-L-cysteine. ATP + L-Glutamate + L-Cysteine <=> ADP + Orthophosphate + gamma-L-Glutamyl-L-cysteine (R00894, EC 6.3.2.2). Catalysed by glutamate---cysteine ligase: HORIV_22040.
Step 2: gamma-L-Glutamyl-L-cysteine => Glutathione. ATP + gamma-L-Glutamyl-L-cysteine + Glycine <=> ADP + Orthophosphate + Glutathione (R00497, EC 6.3.2.3). Catalysed by glutathione synthase: HORIV_00670.

[Cobalamin biosynthesis, aerobic, uroporphyrinogen III => precorrin 2 => cobyrinate a,c-diamide (module M00925, partly present)]
Step 1: Uroporphyrinogen III => Precorrin 2. 2 S-Adenosyl-L-methionine + Uroporphyrinogen III <=> 2 S-Adenosyl-L-homocysteine + Precorrin 2 (R03194, EC 2.1.1.107). Catalysed by uroporphyrin-III C-methyltransferase: HORIV_15500, HORIV_32020; uroporphyrin-III C-methyltransferase: HORIV_70040.
Step 2: Precorrin 2 => Precorrin 3A. S-Adenosyl-L-methionine + Precorrin 2 <=> S-Adenosyl-L-homocysteine + Precorrin 3A + H+ (R03948, EC 2.1.1.130). Catalysed by precorrin-2/cobalt-factor-2 C20-methyltransferase: cobI (HORIV_40520).
Step 3: Precorrin 3A => Precorrin 3B. Reaction R05217. No gene is listed for this step.
Step 4: Precorrin 3B => Precorrin 4. S-Adenosyl-L-methionine + Precorrin 3B <=> S-Adenosyl-L-homocysteine + Precorrin 4 (R05180, EC 2.1.1.131). Catalysed by precorrin-3B C17-methyltransferase / cobalt-factor III methyltransferase: cobJ (HORIV_40510).
Step 5: Precorrin 4 => Precorrin 5. S-Adenosyl-L-methionine + Precorrin 4 <=> S-Adenosyl-L-homocysteine + Precorrin 5 (R05181, EC 2.1.1.133). Catalysed by precorrin-4/cobalt-precorrin-4 C11-methyltransferase: HORIV_40470.
Step 6: Precorrin 5 => Precorrin 6X. Precorrin 6X + Acetate + S-Adenosyl-L-homocysteine <=> Precorrin 5 + S-Adenosyl-L-methionine + H2O (R05219, EC 2.1.1.152). Catalysed by precorrin-6A synthase: HORIV_40460.
Step 7: Precorrin 6X => Precorrin 6Y. Precorrin 6Y + NADP+ <=> Precorrin 6X + NADPH + H+ (R05150, EC 1.3.1.54). Catalysed by precorrin-6A/cobalt-precorrin-6A reductase: HORIV_40490.
Step 8: Precorrin 6Y => Precorrin 8X. 2 S-Adenosyl-L-methionine + Precorrin 6Y <=> 2 S-Adenosyl-L-homocysteine + Precorrin 8X + CO2 (R05149, EC 2.1.1.132). Catalysed by precorrin-6B C5,15-methyltransferase / cobalt-precorrin-6B C5,C15-methyltransferase: HORIV_40480.
Step 9: Precorrin 8X <=> Hydrogenobyrinate (R05177, EC 5.4.99.61). Catalysed by precorrin-8X/cobalt-precorrin-8 methylmutase: HORIV_40540.
Step 10: Hydrogenobyrinate => Hydrogenobyrinate a,c diamide. Hydrogenobyrinate + 2 L-Glutamine + 2 ATP + 2 H2O <=> Hydrogenobyrinate a,c diamide + 2 Orthophosphate + 2 L-Glutamate + 2 ADP (R05224, EC 6.3.5.9). Catalysed by cobyrinic acid a,c-diamide synthase: HORIV_40640.
Step 11: Hydrogenobyrinate a,c diamide => Cob(II)yrinate a,c diamide. Hydrogenobyrinate a,c diamide + Cobalt ion + ATP + H2O <=> Cob(II)yrinate a,c diamide + Orthophosphate + ADP + H+ (R05227, EC 6.6.1.2). Catalysed by cobaltochelatase CobN: HORIV_40580.

[Cobalamin biosynthesis, anaerobic, uroporphyrinogen III => sirohydrochlorin => cobyrinate a,c-diamide (module M00924, partly present)]
Step 1: Uroporphyrinogen III => Precorrin 2. Reaction R03194 (HORIV_15500, HORIV_32020, HORIV_70040), as in step 1 of module M00925.
Step 2: Precorrin 2 => Sirohydrochlorin. Reaction R03947. No gene is listed for this step.
Step 3: Sirohydrochlorin => Cobalt-sirohydrochlorin. Reaction R05807. No gene is listed for this step.
Step 4: Cobalt-sirohydrochlorin => Cobalt-factor III. Cobalt-sirohydrochlorin + S-Adenosyl-L-methionine <=> Cobalt-factor III + S-Adenosyl-L-homocysteine (R05808, EC 2.1.1.151). Catalysed by precorrin-2/cobalt-factor-2 C20-methyltransferase: cobI.
Step 5: Cobalt-factor III => Cobalt-precorrin 4. S-Adenosyl-L-methionine + Cobalt-factor III + Reduced acceptor <=> S-Adenosyl-L-homocysteine + Cobalt-precorrin 4 + Acceptor (R11580, EC 2.1.1.272). Catalysed by precorrin-3B C17-methyltransferase / cobalt-factor III methyltransferase: cobJ.
Step 6: Cobalt-precorrin 4 => Cobalt-precorrin 5A. Cobalt-precorrin 4 + S-Adenosyl-L-methionine <=> Cobalt-precorrin 5A + S-Adenosyl-L-homocysteine (R05810, EC 2.1.1.271). Catalysed by precorrin-4/cobalt-precorrin-4 C11-methyltransferase: HORIV_40470.
Step 7: Cobalt-precorrin 5A => Cobalt-precorrin 5B. Reaction R07772. No gene is listed for this step.
Step 8: Cobalt-precorrin 5B => Cobalt-precorrin 6. Reaction R07773. No gene is listed for this step.
Step 9: Cobalt-precorrin 6 => Cobalt-dihydro-precorrin 6. Cobalt-precorrin 6 + NADH + H+ <=> Cobalt-dihydro-precorrin 6 + NAD+ (R05812, EC 1.3.1.106). Catalysed by precorrin-6A/cobalt-precorrin-6A reductase: HORIV_40490.
Step 10: Cobalt-dihydro-precorrin 6 => Cobalt-precorrin 7. Cobalt-dihydro-precorrin 6 + S-Adenosyl-L-methionine <=> Cobalt-precorrin 7 + S-Adenosyl-L-homocysteine + CO2 (R07774, EC 2.1.1.196). Catalysed by precorrin-6B C5,15-methyltransferase / cobalt-precorrin-6B C5,C15-methyltransferase: HORIV_40480.
Step 11: Cobalt-precorrin 7 => Cobalt-precorrin 8. Cobalt-precorrin 7 + S-Adenosyl-L-methionine <=> Cobalt-precorrin 8 + S-Adenosyl-L-homocysteine (R07775, EC 2.1.1.289). Catalysed by precorrin-6B C5,15-methyltransferase / cobalt-precorrin-6B C5,C15-methyltransferase: HORIV_40480.
Step 12: Cobalt-precorrin 8 <=> Cobyrinate (R05814, EC 5.4.99.60). Catalysed by precorrin-8X/cobalt-precorrin-8 methylmutase: HORIV_40540.
Step 13: Cobyrinate => Cob(II)yrinate a,c diamide. Cobyrinate + 2 L-Glutamine + 2 ATP + 2 H2O <=> Cob(II)yrinate a,c diamide + 2 L-Glutamate + 2 ADP + 2 Orthophosphate (R05815, EC 6.3.5.11). Catalysed by cobyrinic acid a,c-diamide synthase: HORIV_40640.

[Ubiquinone biosynthesis, prokaryotes, chorismate (+ polyprenyl-PP) => ubiquinol (module M00117, partly present)]
Step 1: Chorismate <=> 4-Hydroxybenzoate. Reaction R01302 (ubiC), as in step 1 of module M00989.
Step 2: 4-Hydroxybenzoate + all-trans-Polyprenyl diphosphate => 4-Hydroxy-3-polyprenylbenzoate. Reaction R05000 (ubiA), as in step 2 of module M00989.
Step 3: 4-Hydroxy-3-polyprenylbenzoate => 2-Polyprenylphenol. Reaction R04985 (HORIV_07520, HORIV_39420), as in step 3 of module M00989.
Step 4: 2-Polyprenylphenol => 2-Polyprenyl-6-hydroxyphenol. 2-Polyprenylphenol + NADPH + H+ + Oxygen <=> 2-Polyprenyl-6-hydroxyphenol + NADP+ + H2O (R08768, EC 1.14.13.240). Catalysed by 2-polyprenylphenol 6-hydroxylase: HORIV_00510.
Step 5: 2-Polyprenyl-6-hydroxyphenol => 2-Polyprenyl-6-methoxyphenol. Reaction R08769 (ubiG), as in step 5 of module M00989.
Step 6: 2-Polyprenyl-6-methoxyphenol => 2-Methoxy-6-all-trans-polyprenyl-1,4-benzoquinol. Reaction R12658. No gene is listed for this step.
Step 7: 2-Methoxy-6-all-trans-polyprenyl-1,4-benzoquinol => 5-Methoxy-2-methyl-3-(all-trans-polyprenyl)benzene-1,4-diol. Reaction R09737 (ubiE), as in step 7 of module M00989.
